One subsystem of Lactobacillus sakei strain RI-516 (Tjmoutinho/Lactobacillus), a genome-scale metabolic model of Latilactobacillus sakei: 17 reactions and 4 genes.
The model file names no subsystems; reactions are grouped by the subsystem or pathway that their identifiers have in BiGG, VMH, KEGG or MetaCyc, so a group may be only a fragment of its pathway.

1. Coproporphyrinogen:oxygen oxidoreductase(decarboxylating), EC 1.3.3.3
   O2 + 2 H+ + CoproporphyrinogenIII <=> 2 H2O + 2 CO2 + ProtoporphyrinogenIX  (cytosol)
   Genes: 1599__SBML_DOTCSBML_DOT__peg_._1729

2. cobyrinate:L-glutamine amido-ligase (ADP-forming), EC 6.3.5.11
   2 H2O + 2 ATP + 2 L-Glutamine + Cobyrinate <=> 2 ADP + 2 Phosphate + 2 L-Glutamate + 2 H+ + Cob(II)yrinate diamide  (cytosol)
   Genes: 1599__SBML_DOTCSBML_DOT__peg_._1120

3. L-Glutamate:tRNA(Glu) ligase (AMP-forming), EC 6.1.1.17, 6.1.1.24
   ATP + L-Glutamate + tRNA-Glu => PPi + AMP + H+ + L-Glutamyl-tRNA-Glu  (cytosol)
   Genes: 1599__SBML_DOTCSBML_DOT__peg_._1838

4. ATP:cobinamide Cobeta-adenosyltransferase, EC 2.5.1.17
   ATP + H+ + Cobinamide => Triphosphate + Adenosyl cobinamide  (cytosol)

5. Adenosyl cobinamide kinase, EC 2.7.1.156
   ATP + Adenosyl cobinamide <=> ADP + H+ + Adenosyl cobinamide phosphate  (cytosol)
   Genes: 1599__SBML_DOTCSBML_DOT__peg_._921

6. rxn04413, EC 2.7.1.156
   GTP + Adenosyl cobinamide <=> GDP + H+ + Adenosyl cobinamide phosphate  (cytosol)
   Genes: 1599__SBML_DOTCSBML_DOT__peg_._921

7. Adenosyl cobinamide phosphate guanyltransferase, EC 2.7.7.62
   GTP + Adenosyl cobinamide phosphate => PPi + H+ + Adenosylcobinamide-GDP  (cytosol)

8. Adenosylcobalamin 5'-phosphate synthase, EC 2.7.8.26
   alpha-Ribazole + Adenosylcobinamide-GDP => H+ + GMP + Calomide  (cytosol)

9. Fe(II):oxygen oxidoreductase, EC 1.16.3.1
   2 H2O + 4 fe3 => O2 + 4 H+ + 4 Fe2+  (cytosol)

10. S-Adenosyl-L-methionine:uroporphyrin-III C-methyltransferase, EC 4.99.1.4
   Sirohydrochlorin + Fe2+ => 2 H+ + Siroheme  (cytosol)

11. protoheme ferro-lyase (protoporphyrin-forming), EC 4.99.1.1
   Heme + 2 H+ => Protoporphyrin + Fe2+  (cytosol)

12. Protoporphyrinogen-IX:oxygen oxidoreductase, EC 1.3.3.4
   6 H2O + 2 Protoporphyrin => 3 O2 + 2 ProtoporphyrinogenIX  (cytosol)

13. Nicotinate-nucleotide:dimethylbenzimidazole phospho-D-ribosyltransferase, EC 2.4.2.21
   Nicotinate ribonucleotide + Dimethylbenzimidazole => H+ + Niacin + alpha-Ribazole 5'-phosphate  (cytosol)

14. alpha-ribazole 5-phosphate phosphatase, EC 3.1.3.73
   H2O + alpha-Ribazole 5'-phosphate => Phosphate + alpha-Ribazole  (cytosol)

15. Uroporphyrinogen-III carboxy-lyase, EC 4.1.1.37
   4 CO2 + CoproporphyrinogenIII => 4 H+ + UroporphyrinogenIII  (cytosol)

16. S-Adenosyl-L-methionine:uroporphyrin-III C-methyltransferase, EC 2.1.1.107
   2 S-Adenosyl-L-methionine + UroporphyrinogenIII => 2 S-Adenosyl-homocysteine + H+ + Precorrin 2  (cytosol)

17. S-Adenosyl-L-methionine:uroporphyrin-III C-methyltransferase, EC 1.3.1.76
   NAD + Precorrin 2 => NADH + 2 H+ + Sirohydrochlorin  (cytosol)

Genes: 1599__SBML_DOTCSBML_DOT__peg_._1838, 1599__SBML_DOTCSBML_DOT__peg_._921, 1599__SBML_DOTCSBML_DOT__peg_._1729, 1599__SBML_DOTCSBML_DOT__peg_._1120

Subsystem: Porphyrin and chlorophyll metabolism